A KEGG organism pathway
Organism: Phaeobacter sp. LSS9 (Prokaryotes > Bacteria > Alphaproteobacteria > Phaeobacter)
The steps and any description are KEGG's general ones. This genome's genes are matched to them by orthology.

Reaction sequence 1 (genes listed for only part of it):
1) L-Glutamate => 4-Aminobutanoate. Reaction R00261. No gene is listed for this step.
2) 4-Aminobutanoate <=> Succinate semialdehyde. 4-Aminobutanoate + Pyruvate <=> Succinate semialdehyde + L-Alanine (R10178, EC 2.6.1.96). Catalysed by 4-aminobutyrate---pyruvate transaminase: D1820_00440.
3) Succinate semialdehyde => Succinate. Succinate semialdehyde + NAD+ + H2O <=> Succinate + NADH + H+ (R00713, EC 1.2.1.16). Catalysed by succinate-semialdehyde dehydrogenase / glutarate-semialdehyde dehydrogenase: D1820_09510, D1820_18155, D1820_18810. Alternatively: Succinate semialdehyde + NADP+ + H2O <=> Succinate + NADPH + H+ (R00714, EC 1.2.1.16, 1.2.1.79). Catalysed by succinate-semialdehyde dehydrogenase / glutarate-semialdehyde dehydrogenase: D1820_09510, D1820_18155, D1820_18810.

Further reactions:
  L-Glutamate <=> Ammonia + 2-Oxoglutarate. L-Glutamate + NAD+ + H2O <=> 2-Oxoglutarate + Ammonia + NADH + H+ (R00243, EC 1.4.1.3). Catalysed by glutamate dehydrogenase (NAD(P)+): D1820_00140.
  L-Glutamate <=> Ammonia + 2-Oxoglutarate. L-Glutamate + NADP+ + H2O <=> 2-Oxoglutarate + Ammonia + NADPH + H+ (R00248, EC 1.4.1.13, 1.4.1.3). Catalysed by glutamate dehydrogenase (NAD(P)+): D1820_00140; glutamate synthase (NADPH) large chain: D1820_13015; glutamate synthase (NADPH) small chain: D1820_13010.
  L-Glutamine + 2-Oxoglutarate => L-Glutamate. 2 L-Glutamate + NADP+ <=> L-Glutamine + 2-Oxoglutarate + NADPH + H+ (R00114, EC 1.4.1.13). Catalysed by glutamate synthase (NADPH) large chain: D1820_13015; glutamate synthase (NADPH) small chain: D1820_13010.
  L-Glutamate => L-Glutamine. ATP + L-Glutamate + Ammonia <=> ADP + Orthophosphate + L-Glutamine (R00253, EC 6.3.1.2). Catalysed by glutamine synthetase: glnA (D1820_04960), D1820_01515, D1820_01525, D1820_15885, D1820_08305.
  L-Glutamine => Ammonia + L-Glutamate. L-Glutamine + H2O <=> L-Glutamate + Ammonia (R00256, EC 3.5.1.2, 6.3.5.5). Catalysed by glutaminase: D1820_00540; carbamoyl-phosphate synthase large subunit: D1820_07170; carbamoyl-phosphate synthase small subunit: D1820_16440; phosphoribosylformylglycinamidine synthase subunit PurQ / glutaminase: purQ (D1820_02840).
  L-Glutamine => Carbamoyl phosphate. 2 ATP + L-Glutamine + HCO3- + H2O <=> 2 ADP + Orthophosphate + L-Glutamate + Carbamoyl phosphate (R00575, EC 6.3.5.5). Catalysed by carbamoyl-phosphate synthase large subunit: D1820_07170; carbamoyl-phosphate synthase small subunit: D1820_16440.
  L-Glutamine => D-Glucosamine 6-phosphate. L-Glutamine + D-Fructose 6-phosphate <=> L-Glutamate + D-Glucosamine 6-phosphate (R00768, EC 2.6.1.16). Catalysed by glutamine---fructose-6-phosphate transaminase (isomerizing): glmS (D1820_00875), D1820_08645.
  L-Glutamine => 5-Phosphoribosylamine. 5-Phosphoribosylamine + Diphosphate + L-Glutamate <=> L-Glutamine + 5-Phospho-alpha-D-ribose 1-diphosphate + H2O (R01072, EC 2.4.2.14). Catalysed by amidophosphoribosyltransferase: D1820_01160.
  (S)-1-Pyrroline-5-carboxylate <=> L-Glutamate. (S)-1-Pyrroline-5-carboxylate + NAD+ + 2 H2O <=> L-Glutamate + NADH + H+ (R00707, EC 1.2.1.88). Catalysed by RHH-type transcriptional regulator, proline utilization regulon repressor / proline dehydrogenase / delta 1-pyrroline-5-carboxylate dehydrogenase: putA (D1820_01635).
  (S)-1-Pyrroline-5-carboxylate <=> L-Glutamate. (S)-1-Pyrroline-5-carboxylate + NADP+ + 2 H2O <=> L-Glutamate + NADPH + H+ (R00708, EC 1.2.1.88). Catalysed by RHH-type transcriptional regulator, proline utilization regulon repressor / proline dehydrogenase / delta 1-pyrroline-5-carboxylate dehydrogenase: putA.
  Pyruvate => L-Alanine. L-Alanine + NAD+ + H2O <=> Pyruvate + Ammonia + NADH + H+ (R00396, EC 1.4.1.1). Catalysed by alanine dehydrogenase: ald (D1820_09890).
  L-Alanine => Pyruvate. L-Alanine + Glyoxylate <=> Pyruvate + Glycine (R00369, EC 2.6.1.44). Catalysed by alanine-glyoxylate transaminase / serine-glyoxylate transaminase / serine-pyruvate transaminase: D1820_06865.
  L-Aspartate <=> Oxaloacetate. L-Aspartate + 2-Oxoglutarate <=> Oxaloacetate + L-Glutamate (R00355, EC 2.6.1.1). Catalysed by aspartate aminotransferase: D1820_06085; aspartate aminotransferase: D1820_09400.
  L-Aspartate => Oxaloacetate. L-Aspartate + H2O + Oxygen <=> Oxaloacetate + Ammonia + Hydrogen peroxide (R00357, EC 1.4.3.16). Catalysed by L-aspartate oxidase: D1820_08600.
  L-Aspartate => N6-(1,2-Dicarboxyethyl)-AMP. GTP + IMP + L-Aspartate <=> GDP + Orthophosphate + N6-(1,2-Dicarboxyethyl)-AMP (R01135, EC 6.3.4.4). Catalysed by adenylosuccinate synthase: D1820_06805.
  N6-(1,2-Dicarboxyethyl)-AMP => Fumarate. N6-(1,2-Dicarboxyethyl)-AMP <=> Fumarate + AMP (R01083, EC 4.3.2.2). Catalysed by adenylosuccinate lyase: D1820_04990.
  L-Aspartate => N-Carbamoyl-L-aspartate. Carbamoyl phosphate + L-Aspartate <=> Orthophosphate + N-Carbamoyl-L-aspartate (R01397, EC 2.1.3.2). Catalysed by aspartate carbamoyltransferase catalytic subunit: D1820_14375.
  L-Aspartate => N-(L-Arginino)succinate. ATP + L-Citrulline + L-Aspartate <=> AMP + Diphosphate + N-(L-Arginino)succinate (R01954, EC 6.3.4.5). Catalysed by argininosuccinate synthase: D1820_12430.
  N-(L-Arginino)succinate => Fumarate. N-(L-Arginino)succinate <=> Fumarate + L-Arginine (R01086, EC 4.3.2.1). Catalysed by argininosuccinate lyase: argH (D1820_14580).

This pathway is Alanine, aspartate and glutamate metabolism - Phaeobacter sp. LSS9.
KEGG pathway phq00250
Class: Metabolism > Amino acid metabolism
